One subsystem of 722438.5 (emmamglass/Bacterial_Pathogens_GENRE_Database), a genome-scale metabolic model of Mycoplasmoides pneumoniae FH: 10 reactions and 9 genes.
The model file names no subsystems; reactions are grouped by the subsystem or pathway that their identifiers have in BiGG, VMH, KEGG or MetaCyc, so a group may be only a fragment of its pathway.
Gene identifiers with a prefix, such as mpm:MPNA0620, appear to be sequence matches in KEGG and can belong to other species.

1. Nicotinate D-ribonucleoside:orthophosphate ribosyltransferase, EC 2.4.2.1
   Nicotinate D-ribonucleoside + Phosphate <-> H+ + Niacin + Ribose 1-phosphate  (cytosol)
   Genes: mpm:MPNA0620

2. Nicotinate Phosphoribosyltransferase, EC 2.4.2.11
   Nicotinate ribonucleotide + PPi <-> Niacin + PRPP  (cytosol)
   Genes: aaxa:NCTC10138_01451

3. Nicotinamide-D-Ribonucleotide:Diphosphate Phospho-Alpha-D-Ribosyltransferase, EC 2.4.2.12
   Nicotinamide + PRPP -> Nicotinamide ribonucleotide + PPi  (cytosol)
   Genes: mpn:MPN047

4. Nicotinamide-D-ribonucleotide amidohydrolase, EC 3.5.1.42
   H2O + Nicotinamide ribonucleotide <-> NH3 + Nicotinate ribonucleotide  (cytosol)
   Genes: mpn:MPN254 or mpm:MPNA2540

5. Atp:Nicotinamide-Nucleotide Adenylyltransferase, Nucleus, EC 2.7.7.1, 2.7.7.18
   ATP + Nicotinate ribonucleotide -> PPi + Deamido-NAD  (cytosol)
   Genes: smf:Smon_0517 or mpm:MPNA3360

6. Nad(+) Synthetase, EC 6.3.1.5, 6.3.5.1
   Deamido-NAD + ATP + NH3 -> NAD + PPi + AMP + 2 H+  (cytosol)
   Genes: mpm:MPNA5620

7. Atp:Nicotinamide-Nucleotide Adenylyltransferase, Nucleus, EC 2.7.7.1, 2.7.7.18
   ATP + Nicotinamide ribonucleotide <-> NAD + PPi  (cytosol)
   Genes: smf:Smon_0517 or mpm:MPNA3360

8. ATP:N-ribosylnicotinamide 5'-phosphotransferase, EC 2.7.1.22
   ATP + N-Ribosylnicotinamide <-> ADP + H+ + Nicotinamide ribonucleotide  (cytosol)
   Genes: smf:Smon_0517

9. N-Ribosylnicotinamide:orthophosphate ribosyltransferase, EC 2.4.2.1
   N-Ribosylnicotinamide + Phosphate <-> H+ + Nicotinamide + Ribose 1-phosphate  (cytosol)
   Genes: mpm:MPNA0620

10. Rxnbwi-19.X, EC 2.7.1.23
   ATP + NAD <-> NADP + ADP + H+  (cytosol)
   Genes: mpn:MPN267

Subsystem: Nicotinate and nicotinamide metabolism